One subsystem of Path2Models BMID000000142831, a genome-scale metabolic model of Providencia stuartii (strain MRSN 2154): 44 reactions and 45 genes.
The model assigns no subsystems; reactions are grouped by the KEGG pathway of their KEGG reaction, so a group may be only a fragment of its pathway. Arrows are two-way because the pipeline did not curate directions.

1. D-fructose-1,6-bisphosphate D-glyceraldehyde-3-phosphate-lyase (glycerone-phosphate-forming), EC 4.1.2.13
   D-fructofuranose 1,6-bisphosphate(4-) <=> D-glyceraldehyde 3-phosphate + glycerone phosphate  (intracellular)
   Genes: S70_01295 or S70_06595

2. D-glyceraldehyde-3-phosphate:NAD+ oxidoreductase (phosphorylating), EC 1.2.1.12, 1.2.1.13, 1.2.1.59
   H(+) + NADH(2-) + 3-phosphonato-D-glyceroyl phosphate(4-) <=> D-glyceraldehyde 3-phosphate + NAD(+) + phosphate  (intracellular)
   Genes: S70_00740

3. D-glyceraldehyde-3-phosphate aldose-ketose-isomerase, EC 5.3.1.1
   glycerone phosphate <=> D-glyceraldehyde 3-phosphate  (intracellular)
   Genes: S70_11055

4. D-glyceraldehyde-3-phosphate:NADP+ oxidoreductase (phosphorylating), EC 1.2.1.13, 1.2.1.59
   H(+) + 3-phosphonato-D-glyceroyl phosphate(4-) + NADPH <=> NADP(+) + D-glyceraldehyde 3-phosphate + phosphate  (intracellular)
   Genes: S70_00740

5. Ethanol:NADP+ oxidoreductase, EC 1.1.1.1, 1.1.1.184, 1.1.1.191, 1.1.1.2, 1.1.1.21, 1.1.1.215, 1.1.1.263, 1.1.1.265, 1.1.1.283, 1.1.1.71, 1.1.1.72, 1.1.1.79, 1.1.1.91
   H(+) + NADPH + acetaldehyde <=> ethanol + NADP(+)  (intracellular)
   Genes: S70_00650 or S70_20825

6. ethanol:NAD+ oxidoreductase, EC 1.1.1.1, 1.1.1.6, 1.1.1.71, 1.1.1.78
   H(+) + NADH(2-) + acetaldehyde <=> ethanol + NAD(+)  (intracellular)
   Genes: S70_00650 or S70_20825

7. ethanol:cytochrome c oxidoreductase, EC 1.1.2.8
   2 H(+) + 2 ferrocytochrome c + acetaldehyde <=> 2 ferricytochrome c + ethanol  (intracellular)
   Genes: S70_00650 or S70_20825

8. ethanol:cytochrome c oxidoreductase, EC 1.1.2.7
   2 H(+) + 2 a reduced cytochrome cL + acetaldehyde <=> ethanol + 2 Cytochrome cL  (intracellular)
   Genes: S70_00650 or S70_20825

9. enzyme N6-(dihydrolipoyl)lysine:NAD+ oxidoreductase, EC 1.8.1.4
   H(+) + NADH(2-) + Enzyme N6-(lipoyl)lysine <=> dihydrolipoylprotein + NAD(+)  (intracellular)
   Genes: S70_03750 or S70_15760 or S70_15765 or S70_03755 or S70_03760

10. acetyl-CoA:enzyme N6-(dihydrolipoyl)lysine S-acetyltransferase, EC 2.3.1.12
   dihydrolipoylprotein + acetyl-CoA(4-) <=> CoA + [Dihydrolipoyllysine-residue acetyltransferase] S-acetyldihydrolipoyllysine  (intracellular)
   Genes: S70_03755 or S70_03750 or S70_03760

11. R03270, EC 1.2.4.1
   H(+) + [Dihydrolipoyllysine-residue acetyltransferase] S-acetyldihydrolipoyllysine + Thiamine diphosphate <=> 2-Hydroxyethyl-ThPP + Enzyme N6-(lipoyl)lysine  (intracellular)
   Genes: S70_03760 or S70_03750 or S70_03755

12. pyruvate:thiamin diphosphate acetaldehydetransferase (decarboxylating), EC 1.2.4.1, 2.2.1.6, 4.1.1.1
   H(+) + H(+) + pyruvate + Thiamine diphosphate <=> CO(2) + 2-Hydroxyethyl-ThPP  (intracellular)
   Genes: S70_03760 or S70_03920 or S70_03925 or S70_07865 or S70_07870 or S70_11580 or S70_11585 or S70_03750 or S70_03755

13. ATP:oxaloacetate carboxy-lyase (transphosphorylating;phosphoenolpyruvate-forming), EC 4.1.1.49
   CO(2) + ADP + phosphoenolpyruvate <=> ATP + oxaloacetate  (intracellular)
   Genes: S70_10030 or S70_11215

14. GTP:oxaloacetate carboxy-lyase (adding GTP;phosphoenolpyruvate-forming), EC 4.1.1.32
   H(+) + oxaloacetate + GTP <=> CO(2) + GDP(2-) + phosphoenolpyruvate  (intracellular)
   Genes: S70_10030 or S70_11215

15. pyruvate:ferredoxin 2-oxidoreductase (CoA-acetylating), EC 1.2.7.-, 1.2.7.1
   H(+) + CO(2) + reduced ferredoxin + acetyl-CoA(4-) <=> CoA + oxidized ferredoxin + pyruvate  (intracellular)
   Genes: S70_03750 or S70_03755 or S70_03760 or S70_16590

16. ATP:pyruvate 2-O-phosphotransferase, EC 2.7.1.40
   pyruvate + ATP <=> H(+) + ADP + phosphoenolpyruvate  (intracellular)
   Genes: S70_19535 or S70_20325 or S70_02955 or S70_15485 or S70_19470

17. 2-phospho-D-glycerate hydro-lyase (phosphoenolpyruvate-forming), EC 4.2.1.11
   H2O + phosphoenolpyruvate <=> 2-phospho-D-glycerate  (intracellular)
   Genes: S70_05010

18. 2-Phospho-D-glycerate 2,3-phosphomutase, EC 5.4.2.1, 5.4.2.4
   3-phospho-D-glycerate <=> 2-phospho-D-glycerate  (intracellular)
   Genes: S70_07315 or S70_15870

19. ITP:oxaloacetate carboxy-lyase (adding ITP; phosphoenolpyruvate-forming), EC 4.1.1.32, 4.1.1.49
   H(+) + CO(2) + phosphoenolpyruvate + IDP <=> ITP(3-) + oxaloacetate  (intracellular)
   Genes: S70_10030 or S70_11215

20. ATP:D-fructose-6-phosphate 1-phosphotransferase, EC 2.7.1.11
   H(+) + D-fructofuranose 1,6-bisphosphate(4-) + ADP <=> ATP + beta-D-fructofuranose 6-phosphate(2-)  (intracellular)
   Genes: S70_11025 or S70_12060 or S70_18600

21. D-Fructose-1,6-bisphosphate 1-phosphohydrolase, EC 3.1.3.11
   H2O + D-fructofuranose 1,6-bisphosphate(4-) <=> beta-D-fructofuranose 6-phosphate(2-) + phosphate  (intracellular)
   Genes: S70_12060 or S70_18600 or S70_11025

22. alpha-D-Glucose 6-phosphate ketol-isomerase, EC 5.3.1.9
   beta-D-fructofuranose 6-phosphate(2-) <=> alpha-D-glucose 6-phosphate(2-)  (intracellular)
   Genes: S70_08400

23. Protein-N(pai)-phosphohistidine:sugar N(pai)-phosphotransferase, EC 2.7.1.69
   2 H(+) + alpha-D-glucose 6-phosphate(2-) + Protein histidine <=> D-glucopyranose + Protein N(pi)-phospho-L-histidine  (intracellular)
   Genes: S70_02855 or S70_09920

24. Protein-N(pai)-phosphohistidine:sugar N(pai)-phosphotransferase, EC 2.7.1.69
   2 H(+) + arbutin 6-phosphate + Protein histidine <=> hydroquinone O-beta-D-glucopyranoside + Protein N(pi)-phospho-L-histidine  (intracellular)
   Genes: S70_02855 or S70_17625

25. Protein-N(pai)-phosphohistidine:sugar N(pai)-phosphotransferase, EC 2.7.1.69
   2 H(+) + salicin-6-phosphate + Protein histidine <=> salicin + Protein N(pi)-phospho-L-histidine  (intracellular)
   Genes: S70_02855 or S70_17625

26. alpha-D-Glucose 1-phosphate 1,6-phosphomutase, EC 5.4.2.10, 5.4.2.2, 5.4.2.5, 5.4.2.6, 5.4.2.8
   alpha-D-glucose 6-phosphate(2-) <=> alpha-D-glucose 1-phosphate(2-)  (intracellular)
   Genes: S70_17105

27. alpha-D-glucose-1-phosphate phosphohydrolase, EC 3.1.3.10
   H2O + alpha-D-glucose 1-phosphate(2-) <=> phosphate + alpha-D-glucose  (intracellular)
   Genes: S70_17690

28. D-glucose 1-epimerase, EC 5.1.3.3
   beta-D-glucose <=> alpha-D-glucose  (intracellular)
   Genes: S70_03460

29. Polyphosphate:D-glucose 6-phosphotransferase, EC 2.7.1.63
   an oligophosphate + alpha-D-glucose <=> an oligophosphate + alpha-D-glucose 6-phosphate(2-)  (intracellular)
   Genes: S70_09630

30. Polyphosphate:D-glucose 6-phosphotransferase, EC 2.7.1.63
   beta-D-glucose + an oligophosphate <=> an oligophosphate + beta-D-glucose 6-phosphate(2-)  (intracellular)
   Genes: S70_09630

31. D-glucose-6-phosphate aldose-ketose-isomerase, EC 5.3.1.9
   beta-D-fructofuranose 6-phosphate(2-) <=> beta-D-glucose 6-phosphate(2-)  (intracellular)
   Genes: S70_08400

32. alpha-D-Glucose 6-phosphate ketol-isomerase, EC 5.1.3.15, 5.3.1.9
   alpha-D-glucose 6-phosphate(2-) <=> beta-D-glucose 6-phosphate(2-)  (intracellular)
   Genes: S70_08400 or S70_00745

33. Arbutin 6-phosphate glucohydrolase, EC 3.2.1.86
   H2O + arbutin 6-phosphate <=> hydroquinone + beta-D-glucose 6-phosphate(2-)  (intracellular)
   Genes: S70_04370 or S70_15150 or S70_17630

34. Salicin 6-phosphate glucohydrolase, EC 3.2.1.86
   H2O + salicin-6-phosphate <=> salicyl alcohol + beta-D-glucose 6-phosphate(2-)  (intracellular)
   Genes: S70_04370 or S70_15150 or S70_17630

35. ATP:beta-D-glucose 6-phosphotransferase, EC 2.7.1.1, 2.7.1.2
   H(+) + beta-D-glucose 6-phosphate(2-) + ADP <=> beta-D-glucose + ATP  (intracellular)
   Genes: S70_09630

36. ADP:D-glucose 6-phosphotransferase, EC 2.7.1.147
   H(+) + AMP + beta-D-glucose 6-phosphate(2-) <=> beta-D-glucose + ADP  (intracellular)
   Genes: S70_09630

37. ATP:alpha-D-glucose 6-phosphotransferase, EC 2.7.1.1, 2.7.1.2
   H(+) + alpha-D-glucose 6-phosphate(2-) + ADP <=> ATP + alpha-D-glucose  (intracellular)
   Genes: S70_09630

38. alpha-D-Glucose 6-phosphate phosphohydrolase, EC 3.1.3.9
   H2O + alpha-D-glucose 6-phosphate(2-) <=> phosphate + alpha-D-glucose  (intracellular)
   Genes: S70_09630

39. ADP:D-glucose 6-phosphotransferase, EC 2.7.1.147
   H(+) + AMP + alpha-D-glucose 6-phosphate(2-) <=> ADP + alpha-D-glucose  (intracellular)
   Genes: S70_09630

40. D-Glucose-1-phosphate:D-glucose-1-phosphate 6-phosphotransferase, EC 2.7.1.41
   alpha-D-glucose 1,6-bisphosphate(4-) + alpha-D-glucose <=> 2 alpha-D-glucose 1-phosphate(2-)  (intracellular)
   Genes: S70_17690

41. ADP:D-fructose-6-phosphate 1-phosphotransferase, EC 2.7.1.146
   H(+) + AMP + D-fructofuranose 1,6-bisphosphate(4-) <=> ADP + beta-D-fructofuranose 6-phosphate(2-)  (intracellular)
   Genes: S70_11025 or S70_12060 or S70_18600

42. ATP:3-phospho-D-glycerate 1-phosphotransferase, EC 2.7.2.3
   3-phosphonato-D-glyceroyl phosphate(4-) + ADP <=> 3-phospho-D-glycerate + ATP  (intracellular)
   Genes: S70_06600

43. Acetate:CoA ligase (AMP-forming), EC 6.2.1.1
   diphosphate(3-) + AMP + acetyl-CoA(4-) <=> CoA + acetate + ATP  (intracellular)
   Genes: S70_10185

44. Acetate:CoA ligase (ADP-forming), EC 6.2.1.13
   CoA + acetate + ATP <=> acetyl-CoA(4-) + ADP + phosphate  (intracellular)
   Genes: S70_10185

Subsystem: Glycolysis / Gluconeogenesis